SRR9222047.asm1 (Gibbons-Lab/2021_microbiome_course_data): Glycolysis / Gluconeogenesis
Organism: an organism or community that the file does not name
29 reactions and 40 genes.
The model file names no subsystems; reactions are grouped by the subsystem or pathway that their identifiers have in BiGG, VMH, KEGG or MetaCyc, so a group may be only a fragment of its pathway.

1. 6-phospho-beta-glucosidase, EC 3.2.1.86
   H2O + Salicin 6-phosphate ⇌ 2-(Hydroxymethyl)phenol + D-Glucose 6-phosphate  (cytosol)
   Genes: k141_29_21

2. Glucose-6-phosphate phosphatase, EC 3.1.3.58, 3.1.3.9
   D-Glucose 6-phosphate + H2O → D-Glucose + Phosphate  (cytosol)
   Genes: k141_13_31 or k141_43_61 or k141_7_67

3. GalMr_2
   Alpha D-glucose ⇌ D-Glucose  (cytosol)

4. Hexokinase (D-glucose:ATP), EC 2.7.1.1, 2.7.1.2
   ATP + D-Glucose → ADP + D-Glucose 6-phosphate + H+  (cytosol)
   Genes: k141_13_104 or k141_35_389 or k141_39_58 or k141_7_67

5. Glucose-6-phosphate isomerase, EC 5.3.1.9
   D-Glucose 6-phosphate ⇌ D-Fructose 6-phosphate  (cytosol)
   Genes: k141_49_155

6. Glucose 6 phosphate isomerase, EC 5.3.1.9
   Beta D glucose 6 phosphate ⇌ D-Fructose 6-phosphate  (cytosol)
   Genes: k141_49_155

7. Phosphofructokinase, EC 2.7.1.11
   ATP + D-Fructose 6-phosphate → ADP + D-Fructose 1,6-bisphosphate + H+  (cytosol)
   Genes: k141_35_496

8. Fructose-bisphosphate aldolase, EC 4.1.2.13
   D-Fructose 1,6-bisphosphate ⇌ Dihydroxyacetone phosphate + Glyceraldehyde 3-phosphate  (cytosol)
   Genes: k141_8_128

9. Triose-phosphate isomerase, EC 5.3.1.1
   Dihydroxyacetone phosphate ⇌ Glyceraldehyde 3-phosphate  (cytosol)
   Genes: k141_35_123 or k141_39_13

10. Glyceraldehyde-3-phosphate dehydrogenase, EC 1.2.1.12, 1.2.1.59
   Glyceraldehyde 3-phosphate + NAD+ + Phosphate ⇌ 3-Phospho-D-glyceroyl phosphate + H+ + NADH  (cytosol)
   Genes: k141_39_11

11. Glyceraldehyde-3-phosphate dehydrogenase (NAD(P)+) (phosphorylating), EC 1.2.1.13, 1.2.1.59
   3-Phospho-D-glyceroyl phosphate + H+ + NADPH → Glyceraldehyde 3-phosphate + NADP+ + Phosphate  (cytosol)
   Genes: k141_35_411 or k141_39_11

12. GD3P2
   Glyceraldehyde 3-phosphate + H2O + NADP+ → 3-Phospho-D-glycerate + 2 H+ + NADPH  (cytosol)
   Genes: k141_35_411

13. Phosphoglycerate kinase, EC 2.7.2.3
   3-Phospho-D-glycerate + ATP ⇌ 3-Phospho-D-glyceroyl phosphate + ADP  (cytosol)
   Genes: k141_39_13

14. Phosphoglycerate mutase, EC 5.4.2.1, 5.4.2.11, 5.4.2.12
   D-Glycerate 2-phosphate ⇌ 3-Phospho-D-glycerate  (cytosol)
   Genes: k141_15_3 or k141_35_354 or k141_35_487 or k141_35_490 or k141_43_62 or k141_43_63

15. Fructose-bisphosphatase, EC 3.1.3.11
   D-Fructose 1,6-bisphosphate + H2O → D-Fructose 6-phosphate + Phosphate  (cytosol)
   Genes: k141_43_8 or k141_7_139

16. Glucose-6-phosphateisomerase,glycosome
   Alpha-D-glucose 6 phosphate ⇌ D-Fructose 6-phosphate  (cytosol)
   Genes: k141_49_155

17. Alcohol dehydrogenase (ethanol, NADP), EC 1.1.1.1, 1.1.1.184, 1.1.1.2, 1.1.1.21, 1.1.1.71
   Ethanol + NADP+ ⇌ Acetaldehyde + H+ + NADPH  (cytosol)
   Genes: k141_0_64 or k141_29_13 or k141_7_99

18. Enolase, EC 4.2.1.11
   D-Glycerate 2-phosphate ⇌ H2O + Phosphoenolpyruvate  (cytosol)
   Genes: k141_35_260

19. Pyruvate kinase, EC 2.7.1.40
   ADP + H+ + Phosphoenolpyruvate → ATP + Pyruvate  (cytosol)
   Genes: k141_35_16 or k141_35_497

20. L-lactate dehydrogenase, EC 1.1.1.27
   L-Lactate + NAD+ ⇌ H+ + NADH + Pyruvate  (cytosol)
   Genes: k141_44_26

21. Pyruvate dehydrogenase, EC 1.2.1.51, 1.2.4.1, 1.8.1.4, 2.3.1.12
   CoA + NAD+ + Pyruvate → Acetyl-CoA + CO2 + NADH  (cytosol)
   Genes: k141_43_81 or k141_43_82 or (k141_43_79 and k141_43_80) or (k141_43_81 and k141_43_82) or (k141_43_79 and k141_43_80 and k141_43_81) or (k141_43_79 and k141_43_80 and k141_43_82) or (k141_43_80 and k141_43_81 and k141_43_82) or (k141_43_79 and k141_43_80 and k141_43_81 and k141_43_82)

22. Phosphoenolpyruvate synthase, EC 2.7.9.2
   ATP + H2O + Pyruvate → AMP + 2 H+ + Phosphoenolpyruvate + Phosphate  (cytosol)
   Genes: k141_35_410

23. Glucose-1-phosphatase, EC 3.1.3.10
   D-Glucose 1-phosphate + H2O → D-Glucose + Phosphate  (cytosol)
   Genes: k141_43_8

24. Glycine-cleavage complex, EC 1.8.1.4
   Dihydrolipolprotein H2S2X + NAD+ → H+ + Lipoylprotein S2X + NADH  (cytosol)
   Genes: k141_43_82

25. Glucose-1-phosphate adenylyltransferase, EC 2.7.7.27
   ATP + D-Glucose 1-phosphate + H+ → ADPglucose + Diphosphate  (cytosol)
   Genes: k141_13_10 or k141_13_11 or k141_25_30 or (k141_13_10 and k141_13_11)

26. Glucokinase/hexokinase (glc-A)
   ATP + Alpha D-glucose → ADP + Alpha-D-glucose 6 phosphate + H+  (cytosol)
   Genes: k141_35_389 or k141_7_67

27. Phosphoglucomutase, EC 5.4.2.2, 5.4.2.5
   D-Glucose 1-phosphate ⇌ Alpha-D-glucose 6 phosphate  (cytosol)
   Genes: k141_7_7

28. 1,4-alpha-glucan branching enzyme (glycogen -> bglycogen), EC 2.4.1.18
   Glycogen C6H10O5 → Branching glycogen  (cytosol)
   Genes: k141_13_12

29. Glycogen debranching enzyme (bglycogen -> glycogen), EC 2.4.1.18
   Branching glycogen → Glycogen C6H10O5  (cytosol)
   Genes: k141_13_13

Genes: k141_29_21, k141_0_64, k141_29_13, k141_7_99, k141_35_260, k141_8_128, k141_43_8, k141_7_139, k141_49_155, k141_13_31, k141_43_61, k141_7_67, k141_39_11, k141_35_411, k141_43_82, k141_13_12, k141_13_13, k141_13_10, k141_13_11, k141_25_30, k141_35_389, k141_13_104, k141_39_58, k141_44_26, k141_43_81, k141_43_79, k141_43_80, k141_35_496, k141_7_7, k141_39_13, k141_15_3, k141_35_354, k141_35_487, k141_35_490, k141_43_62, k141_43_63, k141_35_410, k141_35_16, k141_35_497, k141_35_123